Flagellar assembly - Pseudomonas sp. NS1(2017)
KEGG pathway psns02040
Organism: Pseudomonas sp. NS1(2017) (Prokaryotes > Bacteria > other Gammaproteobacteria > Pseudomonas)
Projected from a reference pathway through KEGG orthologs, so not all of it need apply to this organism.
Only part of this genome's gene assignments is listed here.
Class: Cellular Processes > Cell motility

[Genes]
* flgC (CI807_29850): flagellar basal-body rod protein FlgC [K02388]
* CI807_29840: flagellar hook protein FlgE [K02390]
* flgF (CI807_28390): flagellar basal-body rod protein FlgF [K02391]
* flgG (CI807_25310): flagellar basal-body rod protein FlgG [K02392]
* flgG (CI807_28385): flagellar basal-body rod protein FlgG [K02392]
* CI807_28380: flagellar basal body L-ring protein FlgH [K02393]
* flgM (CI807_29875): negative regulator of flagellin synthesis FlgM [K02398]
* flhA (CI807_28195): flagellar biosynthesis protein FlhA [K02400]
* flhB (CI807_28225): flagellar biosynthesis protein FlhB [K02401]
* fliA (CI807_28180): RNA polymerase sigma factor FliA [K02405]
* CI807_28300: flagellar motor switch protein FliG [K02410]
* fliI (CI807_28290): (GenBank) flagellum-specific ATP synthase FliI [K02412; EC 7.4.2.8]
* fliO (CI807_28245): flagellar protein FliO/FliZ [K02418]
* fliP (CI807_28240): flagellar biosynthesis protein FliP [K02419]
* fliQ (CI807_28235): flagellar biosynthesis protein FliQ [K02420]
* fliR (CI807_28230): flagellar biosynthesis protein FliR [K02421]
* CI807_28330: flagellar protein FliT [K02423]
* motA (CI807_09245): chemotaxis protein MotA [K02556]
* motC (CI807_28155): chemotaxis protein MotA [K02556]
* CI807_03460: RNA polymerase sigma factor RpoD [K03086]
* CI807_28315: sigma-54-dependent Fis family transcriptional regulator [K10943]
